One subsystem of v4.1.2 (JBiaggi/GECKO), a genome-scale metabolic model of Yarrowia lipolytica: 118 reactions and 52 genes.

- 2.08931 prot_Q6CHK1 + 3',5'-cyclic dAMP + H2O → dAMP + H+ in the cytoplasm. 3',5'-cyclic-nucleotide phosphodiesterase (EC 3.1.4.53), encoded by YALI0A08041g. Reaction included due to orthology with S. cerevisiae gene, added by getModelFromHomology
- 1.69704 prot_Q6CHK1 + 3',5'-cyclic IMP + H2O → H+ + IMP in the cytoplasm. 3',5'-cyclic-nucleotide phosphodiesterase (EC 3.1.4.53), encoded by YALI0A08041g. Reaction included due to orthology with S. cerevisiae gene, added by getModelFromHomology
- 51.923 prot_Q6C673 + H2O + IMP → inosine + phosphate in the cytoplasm. 5'-nucleotidase (IMP) (EC 3.1.3.99), encoded by YALI0E11913g. PMID 12735798. KEGG R01126. Reaction included due to orthology and bidirectional BLAST with S. cerevisiae gene, added by getModelFromHomology
- 0.000316399 prot_Q6BZX6 + inosine + phosphate → alpha-D-ribose 1-phosphate + hypoxanthine in the cytoplasm. inosine phosphorylase (EC 2.4.2.1), encoded by YALI0F30129g. PMID 23670538. Reaction included due to orthology and bidirectional BLAST with S. cerevisiae gene, added by getModelFromHomology
- 1.01158 prot_Q6C7B8 + alpha-D-ribose 1-phosphate → ribose-5-phosphate in the cytoplasm. phosphopentomutase (EC 5.4.2.2, 5.4.2.7), encoded by YALI0E02090g. Reaction included due to orthology and bidirectional BLAST with S. cerevisiae gene, added by getModelFromHomology
- 1.94843 prot_Q6C7B8 + ribose-5-phosphate → alpha-D-ribose 1-phosphate in the cytoplasm. phosphopentomutase (reversible) (EC 5.4.2.2, 5.4.2.7), encoded by YALI0E02090g. Reaction included due to orthology and bidirectional BLAST with S. cerevisiae gene, added by getModelFromHomology
- 7.97538 prot_Q6C7B1 + alpha-D-ribose 1-phosphate → ribose-5-phosphate in the cytoplasm. phosphopentomutase (EC 5.4.2.2, 5.4.2.7), encoded by YALI0E02244g. Reaction included due to orthology and bidirectional BLAST with S. cerevisiae gene, added by getModelFromHomology
- 6.40633 prot_Q6C7B1 + ribose-5-phosphate → alpha-D-ribose 1-phosphate in the cytoplasm. phosphopentomutase (reversible) (EC 5.4.2.2, 5.4.2.7), encoded by YALI0E02244g. Reaction included due to orthology and bidirectional BLAST with S. cerevisiae gene, added by getModelFromHomology
- 0.0560707 prot_Q6BZX6 + alpha-D-ribose 1-phosphate + guanine → guanosine + phosphate in the cytoplasm. guanosine phosphorylase (reversible) (EC 2.4.2.1), encoded by YALI0F30129g. PMID 23670538. Reaction included due to orthology and bidirectional BLAST with S. cerevisiae gene, added by getModelFromHomology
- 0.0101132 prot_Q6BZX6 + guanosine + phosphate → alpha-D-ribose 1-phosphate + guanine in the cytoplasm. guanosine phosphorylase (EC 2.4.2.1), encoded by YALI0F30129g. PMID 23670538. Reaction included due to orthology and bidirectional BLAST with S. cerevisiae gene, added by getModelFromHomology
- 0.0697572 prot_Q6BZX6 + alpha-D-ribose 1-phosphate + hypoxanthine → inosine + phosphate in the cytoplasm. inosine phosphorylase (reversible) (EC 2.4.2.1), encoded by YALI0F30129g. PMID 23670538. Reaction included due to orthology and bidirectional BLAST with S. cerevisiae gene, added by getModelFromHomology
- 0.0213739 prot_Q6C4L7 + guanine + H+ + H2O → 9H-xanthine + ammonium in the cytoplasm. guanine deaminase (EC 3.5.4.3), encoded by YALI0E25740g. PMID 15565584. Reaction included due to orthology and bidirectional BLAST with S. cerevisiae gene, added by getModelFromHomology
- 5.05835 prot_Q6CHN2 + 9H-xanthine + H2O + NAD → urate + H+ + NADH in the cytoplasm. xanthine dehydrogenase (EC 1.17.1.4), encoded by YALI0A06974g. Manual curation from iYali4
- urate + 0.538735 prot_Q6C2B4 + H2O + oxygen → 5-hydroxyisourate + hydrogen peroxide in the cytoplasm. urate oxidase (EC 1.7.3.3), encoded by YALI0F09251g. Manual curation from iYali4
- 5-hydroxyisourate + 0.0248902 prot_Q6C0Q5 + H2O → OHCU in the cytoplasm. hydroxyisourate hydrolase (EC 3.5.2.17), encoded by YALI0F22605g. Manual curation from iYali4
- OHCU + 0.33097 prot_Q6CI68 → allantoin + carbon dioxide in the cytoplasm. OHCU decarboxylase (EC 4.1.1.97), encoded by YALI0A01111g. Manual curation from iYali4
- 0.0328307 prot_Q6C0N2 + allantoin + H2O → allantoate + H+ in the cytoplasm. allantoinase, reaction (EC 3.5.2.5), encoded by YALI0F23243g. PMID 4604238. KEGG R02424. Reaction included due to orthology and bidirectional BLAST with S. cerevisiae gene, added by getModelFromHomology
- 0.00739267 prot_Q6C8N1 + allantoate + H2O → urea + ureidoglycolic acid in the cytoplasm. allantoate amidinohydrolase (EC 3.5.3.4), encoded by YALI0D18337g. PMID 4604238. Reaction included due to orthology and bidirectional BLAST with S. cerevisiae gene, added by getModelFromHomology
- 0.00181146 prot_Q6C8N1 + urea + ureidoglycolic acid → allantoate + H2O in the cytoplasm. allantoate amidinohydrolase (reversible) (EC 3.5.3.4), encoded by YALI0D18337g. PMID 4604238. Reaction included due to orthology and bidirectional BLAST with S. cerevisiae gene, added by getModelFromHomology
- 1.26289 prot_Q6C0N2 + allantoate + H+ → allantoin + H2O in the cytoplasm. allantoinase, reaction (reversible) (EC 3.5.2.5), encoded by YALI0F23243g. PMID 4604238. KEGG R02424. Reaction included due to orthology and bidirectional BLAST with S. cerevisiae gene, added by getModelFromHomology
- 0.0102153 prot_Q6CI68 + allantoin + carbon dioxide → OHCU in the cytoplasm. OHCU decarboxylase (reversible) (EC 4.1.1.97), encoded by YALI0A01111g. Manual curation from iYali4
- 0.166055 prot_Q6C2M0 + 2 H+ + H2O + ureidoglycolic acid → 2 ammonium + carbon dioxide + glyoxylate in the cytoplasm. ureidoglycolate hydrolase (EC 4.3.2.3), encoded by YALI0F06710g. PMID 1776360. Reaction included due to orthology with S. cerevisiae gene, added by getModelFromHomology
- 1.50064 prot_Q6C5M6 + guanine + PRPP → diphosphate + GMP in the cytoplasm. guanine phosphoribosyltransferase (EC 2.4.2.8), encoded by YALI0E16753g. KEGG R01229. Reaction included due to orthology and bidirectional BLAST with S. cerevisiae gene, added by getModelFromHomology
- 0.0146602 prot_Q6CBQ9 + ATP + GMP → ADP + GDP in the cytoplasm. guanylate kinase (EC 2.7.4.8), encoded by YALI0C16434g. KEGG R00332. Reaction included due to orthology with S. cerevisiae gene, added by getModelFromHomology
- 0.0146602 prot_Q6CBQ9 + dATP + GMP → dADP + GDP in the cytoplasm. guanylate kinase (GMP:dATP) (EC 2.7.4.8), encoded by YALI0C16434g. Reaction included due to orthology with S. cerevisiae gene, added by getModelFromHomology
- 4.43804 prot_Q6CBQ9 + dADP + GDP → dATP + GMP in the cytoplasm. guanylate kinase (GMP:dATP) (reversible) (EC 2.7.4.8), encoded by YALI0C16434g. Reaction included due to orthology with S. cerevisiae gene, added by getModelFromHomology
- 0.00228644 prot_Q6C2B5 + ATP + dADP → ADP + dATP in the cytoplasm. nucleoside diphosphate kinase (EC 2.7.4.6), encoded by YALI0F09229g. KEGG R01137. Reaction included due to orthology with S. cerevisiae gene, added by getModelFromHomology
- 0.931559 prot_Q6C3T1 + 1.07584 prot_Q6CG51 + ATP + ribose-5-phosphate → AMP + H+ + PRPP in the cytoplasm. phosphoribosylpyrophosphate synthetase (EC 2.7.6.1), encoded by YALI0E32351g and YALI0B00836g. PMID 10212224. Reaction included due to orthology and bidirectional BLAST with S. cerevisiae gene, added by getModelFromHomology, manual curated grRules
- 0.596314 prot_Q6CA53 + adenine + PRPP → AMP + diphosphate in the cytoplasm. adenine phosphoribosyltransferase (EC 2.4.2.7), encoded by YALI0D05797g. PMID 9864350. KEGG R00190. Reaction included due to orthology with S. cerevisiae gene, added by getModelFromHomology
- 1.33762 prot_Q6C5M6 + hypoxanthine + PRPP → diphosphate + IMP in the cytoplasm. hypoxanthine phosphoribosyltransferase (Hypoxanthine) (EC 2.4.2.8), encoded by YALI0E16753g. KEGG R01132. Reaction included due to orthology and bidirectional BLAST with S. cerevisiae gene, added by getModelFromHomology
- 2.40621 prot_Q6C482 + GTP + IMP + L-aspartate → adenylo-succinate + GDP + 2 H+ + phosphate in the cytoplasm. adenylosuccinate synthase (EC 6.3.4.4), encoded by YALI0E28963g. KEGG R01135. Reaction included due to orthology and bidirectional BLAST with S. cerevisiae gene, added by getModelFromHomology
- 2.12957 prot_Q6CE97 + adenylo-succinate → AMP + fumarate in the cytoplasm. adenylosuccinate lyase (EC 4.3.2.2), encoded by YALI0B17402g. KEGG R01083. Reaction included due to orthology and bidirectional BLAST with S. cerevisiae gene, added by getModelFromHomology
- 0.880385 prot_Q6CE97 + AMP + fumarate → adenylo-succinate in the cytoplasm. adenylosuccinate lyase (reversible) (EC 4.3.2.2), encoded by YALI0B17402g. KEGG R01083. Reaction included due to orthology and bidirectional BLAST with S. cerevisiae gene, added by getModelFromHomology
- 6.39216 prot_Q6C897 + H2O + IMP + NAD → H+ + NADH + xanthosine-5-phosphate in the cytoplasm. IMP dehydrogenase (EC 1.1.1.205), encoded by YALI0D21530g. PMID 11003640. KEGG R01130. Reaction included due to orthology and bidirectional BLAST with S. cerevisiae gene, added by getModelFromHomology
- 2.545 prot_Q6CEF3 + ATP + H2O + L-glutamine + xanthosine-5-phosphate → AMP + diphosphate + GMP + 2 H+ + L-glutamate in the cytoplasm. GMP synthase (EC 6.3.5.2), encoded by YALI0B16104g. KEGG R01231. Reaction included due to orthology and bidirectional BLAST with S. cerevisiae gene, added by getModelFromHomology
- 38.2987 prot_Q6C7Y2 + H2O + IMP → phosphoribosyl-formamido-carboxamide in the cytoplasm. inosine monophosphate cyclohydrolase (reversible) (EC 2.1.2.3, 3.5.4.10), encoded by YALI0D24409g. KEGG R01127. Reaction included due to orthology and bidirectional BLAST with S. cerevisiae gene, added by getModelFromHomology
- 2.08773 prot_Q6C7Y2 + phosphoribosyl-formamido-carboxamide → H2O + IMP in the cytoplasm. inosine monophosphate cyclohydrolase (EC 2.1.2.3, 3.5.4.10), encoded by YALI0D24409g. KEGG R01127. Reaction included due to orthology and bidirectional BLAST with S. cerevisiae gene, added by getModelFromHomology
- 135.199 prot_Q6C7Y2 + phosphoribosyl-formamido-carboxamide + THF → 10-formyl-THF + AICAR in the cytoplasm. phosphoribosylaminoimidazolecarboxamide formyltransferase (reversible) (EC 2.1.2.3, 3.5.4.10), encoded by YALI0D24409g. KEGG R04560. Reaction included due to orthology and bidirectional BLAST with S. cerevisiae gene, added by getModelFromHomology
- 45.3584 prot_Q6CAG1 + 10-formyl-THF + 5-phospho-ribosyl-glycineamide → 5'-phosphoribosyl-N-formylglycineamide + H+ + THF in the cytoplasm. glycinamide ribotide transformylase (EC 2.1.2.2), encoded by YALI0D03069g. KEGG R04325. Reaction included due to orthology and bidirectional BLAST with S. cerevisiae gene, added by getModelFromHomology
- 3.14399 prot_Q6BZY1 + 5'-phosphoribosyl-N-formylglycineamide + ATP + H2O + L-glutamine → 5'-phosphoribosyl-N-formylglycineamidine + ADP + H+ + L-glutamate + phosphate in the cytoplasm. 5'-phosphoribosylformyl glycinamidine synthetase (EC 6.3.5.3), encoded by YALI0F30019g. KEGG R04463. Reaction included due to orthology and bidirectional BLAST with S. cerevisiae gene, added by getModelFromHomology
- 3.32377 prot_Q99148 + 5'-phosphoribosyl-N-formylglycineamidine + ATP → 5'-phosphoribosyl-5-aminoimidazole + ADP + 2 H+ + phosphate in the cytoplasm. phopshoribosylaminoimidazole synthetase (EC 6.3.3.1, 6.3.4.13), encoded by YALI0F21010g. KEGG R04208. Reaction included due to orthology and bidirectional BLAST with S. cerevisiae gene, added by getModelFromHomology
- 1.65559 prot_Q6CDK7 + 5'-phosphoribosyl-5-aminoimidazole + ATP + carbon dioxide + H2O → ADP + H+ + phosphate + phosphoribosyl-carboxy-aminoimidazole in the cytoplasm. phosphoribosylaminoimidazole-carboxylase (EC 4.1.1.21), encoded by YALI0B23188g. KEGG R04209. Reaction included due to orthology and bidirectional BLAST with S. cerevisiae gene, added by getModelFromHomology
- 4.35539 prot_Q6C3Q2 + ATP + L-aspartate + phosphoribosyl-carboxy-aminoimidazole → 5'-phosphoribosyl-4-(N-succinocarboxamide)-5-aminoimidazole + ADP + H+ + phosphate in the cytoplasm. phosphoribosyl amino imidazolesuccinocarbozamide synthetase (EC 6.3.2.6), encoded by YALI0E33033g. KEGG R04591. Reaction included due to orthology and bidirectional BLAST with S. cerevisiae gene, added by getModelFromHomology
- 2.01445 prot_Q6CE97 + 5'-phosphoribosyl-4-(N-succinocarboxamide)-5-aminoimidazole → AICAR + fumarate in the cytoplasm. adenylosuccinate lyase (AICAR) (EC 4.3.2.2), encoded by YALI0B17402g. KEGG R04559. Reaction included due to orthology and bidirectional BLAST with S. cerevisiae gene, added by getModelFromHomology
- 3.61256 prot_Q6C7Y2 + 10-formyl-THF + AICAR → phosphoribosyl-formamido-carboxamide + THF in the cytoplasm. phosphoribosylaminoimidazolecarboxamide formyltransferase (EC 2.1.2.3, 3.5.4.10), encoded by YALI0D24409g. KEGG R04560. Reaction included due to orthology and bidirectional BLAST with S. cerevisiae gene, added by getModelFromHomology
- 5.32964 prot_Q6CEI8 + H2O + L-glutamine + PRPP → 5-phosphoribosylamine + diphosphate + L-glutamate in the cytoplasm. phosphoribosylpyrophosphate amidotransferase (EC 2.4.2.14), encoded by YALI0B15304g. KEGG R01072. Reaction included due to orthology and bidirectional BLAST with S. cerevisiae gene, added by getModelFromHomology
- 7.7238 prot_Q99148 + 5-phosphoribosylamine + ATP + L-glycine → 5-phospho-ribosyl-glycineamide + ADP + H+ + phosphate in the cytoplasm. phosphoribosylglycinamidine synthetase (EC 6.3.3.1, 6.3.4.13), encoded by YALI0F21010g. KEGG R04144. Reaction included due to orthology and bidirectional BLAST with S. cerevisiae gene, added by getModelFromHomology
- 6.32071 prot_Q6CDK7 + 5-phospho-ribosyl-glycineamide + ATP + formate → 5'-phosphoribosyl-N-formylglycineamide + ADP + phosphate in the cytoplasm. glycinamide ribonucleotide transformylase (EC 2.1.2.-), encoded by YALI0B23188g. Reaction curated by previous model reconstruction (iNL895, iYL619_PCP, etc.)
- 0.870512 prot_Q6C0G0 + 1.31032 prot_Q6CER7 + ATP + ribose-5-phosphate → AMP + H+ + PRPP in the cytoplasm. phosphoribosylpyrophosphate synthetase (EC 2.7.6.1), encoded by YALI0F25047g and YALI0B13552g. PMID 10212224. Reaction included due to orthology and bidirectional BLAST with S. cerevisiae gene, added by getModelFromHomology, manual curated grRules
- 1.2317 prot_Q6CHK1 + 3',5'-cyclic CMP + H2O → CMP + H+ in the cytoplasm. 3',5'-cyclic-nucleotide phosphodiesterase (EC 3.1.4.53), encoded by YALI0A08041g. Reaction included due to orthology with S. cerevisiae gene, added by getModelFromHomology
- 0.410545 prot_Q6C0M3 + adenosine + ATP → ADP + AMP + H+ in the cytoplasm. adenosine kinase (EC 2.7.1.20), encoded by YALI0F23463g. KEGG R00185. Reaction included due to orthology and bidirectional BLAST with S. cerevisiae gene, added by getModelFromHomology
- 6.41219 prot_Q6C690 + AMP + H+ + H2O → ammonium + IMP in the cytoplasm. adenosine monophosphate deaminase (EC 3.5.4.6), encoded by YALI0E11495g. Reaction included due to orthology and bidirectional BLAST with S. cerevisiae gene, added by getModelFromHomology
- 0.0137013 prot_Q6CE40 + ATP → 3',5'-cyclic AMP + diphosphate in the cytoplasm. adenylate cyclase (EC 4.6.1.1), encoded by YALI0B18759g. KEGG R00089. Reaction included due to orthology with S. cerevisiae gene, added by getModelFromHomology
- 1.61478 prot_Q6CHK1 + 3',5'-cyclic AMP + H2O → AMP + H+ in the cytoplasm. 3',5'-cyclic-nucleotide phosphodiesterase (EC 3.1.4.17, 3.1.4.53), encoded by YALI0A08041g. KEGG R00191. Reaction included due to orthology with S. cerevisiae gene, added by getModelFromHomology
- 2.42299 prot_Q6C3S3 + 3',5'-cyclic AMP + H2O → AMP + H+ in the cytoplasm. 3',5'-cyclic-nucleotide phosphodiesterase (EC 3.1.4.17, 3.1.4.53), encoded by YALI0E32527g. KEGG R00191. Reaction included due to orthology with S. cerevisiae gene, added by getModelFromHomology
- 0.00872307 prot_Q6CG57 + AMP + ATP → 2 ADP in the cytoplasm. adenylate kinase (EC 2.7.4.3), encoded by YALI0B00704g. KEGG R00127. Reaction included due to bidirectional BLAST with S. cerevisiae gene, added by getModelFromHomology
- 0.227964 prot_Q6C0A1 [cytoplasm] + AMP [mitochondrion] + ATP [mitochondrion] → 2 ADP [mitochondrion]. adenylate kinase (EC 2.7.4.10), encoded by YALI0F26521g. KEGG R00127. Reaction included due to orthology and bidirectional BLAST with S. cerevisiae gene, added by getModelFromHomology
- 0.227964 prot_Q6C0A1 [cytoplasm] + AMP [mitochondrion] + GTP [mitochondrion] → ADP [mitochondrion] + GDP [mitochondrion]. adenylate kinase (GTP) (EC 2.7.4.10), encoded by YALI0F26521g. Reaction included due to orthology and bidirectional BLAST with S. cerevisiae gene, added by getModelFromHomology
- 0.282895 prot_Q6C0A1 [cytoplasm] + ADP [mitochondrion] + GDP [mitochondrion] → AMP [mitochondrion] + GTP [mitochondrion]. adenylate kinase (GTP) (reversible) (EC 2.7.4.10), encoded by YALI0F26521g. Reaction included due to orthology and bidirectional BLAST with S. cerevisiae gene, added by getModelFromHomology
- 1.43722 prot_B5FVG6 + 2 ADP + 2 H+ → H2O + P(1),P(4)-bis(5'-adenosyl) tetraphosphate in the cytoplasm. Ap4A hydrolase (reversible) (EC 3.6.1.29), encoded by YALI0E32736g. KEGG R00125. Reaction curated in iYali4.0
- 1.39347 prot_B5FVG6 + H2O + P(1),P(4)-bis(5'-adenosyl) tetraphosphate → 2 ADP + 2 H+ in the cytoplasm. Ap4A hydrolase (EC 3.6.1.29), encoded by YALI0E32736g. KEGG R00125. Reaction curated in iYali4.0
- 0.106713 prot_Q6BZW6 + ADP + ATP + H+ → P(1),P(4)-bis(5'-adenosyl) tetraphosphate + phosphate in the cytoplasm. ATP adenylyltransferase (EC 2.7.7.5, 2.7.7.53), encoded by YALI0F30349g. KEGG R00126. Reaction included due to orthology with S. cerevisiae gene, added by getModelFromHomology
- 4.87073 prot_Q6CDQ7 [cytoplasm] + ATP [cytoplasm] + H2O [cytoplasm] → ADP [cytoplasm] + H+ [extracellular] + phosphate [cytoplasm]. ATPase, cytosolic (EC 3.6.1.5, 3.6.3.6), encoded by YALI0B22066g. PMID 10409709. Reaction included due to orthology and bidirectional BLAST with S. cerevisiae gene, added by getModelFromHomology, manual curated grRules
- 0.251804 prot_Q6CBD9 + ADP + H2O → AMP + H+ + phosphate in the cytoplasm. nucleoside diphosphatase (EC 3.6.1.5), encoded by YALI0C19712g. PMID 10409709. KEGG R00122. Reaction included due to orthology and bidirectional BLAST with S. cerevisiae gene, added by getModelFromHomology
- 0.1877 prot_Q6CBD9 + GDP + H2O → GMP + H+ + phosphate in the cytoplasm. nucleoside diphosphatase (EC 3.6.1.5), encoded by YALI0C19712g. PMID 10409709. KEGG R00328. Reaction included due to orthology and bidirectional BLAST with S. cerevisiae gene, added by getModelFromHomology
- 0.240599 prot_Q6CBD9 + H2O + UDP → H+ + phosphate + UMP in the cytoplasm. nucleoside diphosphatase (EC 3.6.1.5), encoded by YALI0C19712g. PMID 10409709. KEGG R00155. Reaction included due to orthology and bidirectional BLAST with S. cerevisiae gene, added by getModelFromHomology
- 0.201669 prot_Q6C2B5 + ATP + dTDP → ADP + dTTP in the cytoplasm. nucleoside diphosphate kinase (EC 2.7.4.6), encoded by YALI0F09229g. KEGG R02093. Reaction included due to orthology with S. cerevisiae gene, added by getModelFromHomology
- 0.00228644 prot_Q6C2B5 + ATP + GDP → ADP + GTP in the cytoplasm. nucleoside diphosphate kinase (EC 2.7.4.6), encoded by YALI0F09229g. KEGG R00330. Reaction included due to orthology with S. cerevisiae gene, added by getModelFromHomology
- 0.240599 prot_Q6CBD9 + GTP + H2O → GDP + H+ + phosphate in the cytoplasm. nucleoside triphosphatase (EC 3.6.1.5), encoded by YALI0C19712g. PMID 10409709. Reaction included due to orthology and bidirectional BLAST with S. cerevisiae gene, added by getModelFromHomology
- 0.00228644 prot_Q6C2B5 + ATP + UDP → ADP + UTP in the cytoplasm. nucleoside-diphosphate kinase (ATP:UDP) (EC 2.7.4.6), encoded by YALI0F09229g. KEGG R00156. Reaction included due to orthology with S. cerevisiae gene, added by getModelFromHomology
- 0.188244 prot_Q6CBD9 + H2O + UTP → H+ + phosphate + UDP in the cytoplasm. nucleoside triphosphatase (EC 3.6.1.5), encoded by YALI0C19712g. PMID 10409709. KEGG R00159. Reaction included due to orthology and bidirectional BLAST with S. cerevisiae gene, added by getModelFromHomology
- 0.0779856 prot_Q6BZX6 + 0.0876981 prot_Q6C307 + 0.0839544 prot_Q6CES3 + nicotinamide ribose + phosphate → alpha-D-ribose 1-phosphate + H+ + nicotinamide in the cytoplasm. purine-nucleoside phosphorylase (EC 2.4.2.1, 2.4.2.28, 3.2.2.3), encoded by YALI0F03597g and YALI0B13420g and YALI0F30129g. PMID 17482543. Reaction included due to orthology and bidirectional BLAST with S. cerevisiae gene, added by getModelFromHomology
- 0.0678496 prot_P30614 + ADP + H+ + phosphoenolpyruvate → ATP + pyruvate in the cytoplasm. pyruvate kinase (EC 2.7.1.40), encoded by YALI0F09185g. PMID 6185493. KEGG R00200. Reaction included due to orthology and bidirectional BLAST with S. cerevisiae gene, added by getModelFromHomology
- 3.03266 prot_Q6CFU6 + ADP + TRX1 → dADP + H2O + TRX1 disulphide in the cytoplasm. ribonucleotide reductase (EC 1.17.4.1), encoded by YALI0B03630g. KEGG R02017.
- 0.508436 prot_Q6CAF2 + ADP + TRX1 → dADP + H2O + TRX1 disulphide in the cytoplasm. ribonucleotide reductase (EC 1.17.4.1), encoded by YALI0D03333g. KEGG R02017.
- 0.260271 prot_Q6BZQ3 + ADP + TRX1 → dADP + H2O + TRX1 disulphide in the cytoplasm. ribonucleotide reductase (EC 1.17.4.1), encoded by YALI0F31735g. KEGG R02017.
- 3.03266 prot_Q6CFU6 [cytoplasm] + ADP [nucleus] + TRX1 [nucleus] → dADP [nucleus] + H2O [nucleus] + TRX1 disulphide [nucleus]. ribonucleotide reductase (EC 1.17.4.1), encoded by YALI0B03630g. KEGG R02017.
- 0.508436 prot_Q6CAF2 [cytoplasm] + ADP [nucleus] + TRX1 [nucleus] → dADP [nucleus] + H2O [nucleus] + TRX1 disulphide [nucleus]. ribonucleotide reductase (EC 1.17.4.1), encoded by YALI0D03333g. KEGG R02017.
- 0.260271 prot_Q6BZQ3 [cytoplasm] + ADP [nucleus] + TRX1 [nucleus] → dADP [nucleus] + H2O [nucleus] + TRX1 disulphide [nucleus]. ribonucleotide reductase (EC 1.17.4.1), encoded by YALI0F31735g. KEGG R02017.
- 0.994078 prot_Q6CFU6 [cytoplasm] + CDP [nucleus] + TRX1 [nucleus] → dCDP [nucleus] + H2O [nucleus] + TRX1 disulphide [nucleus]. ribonucleotide reductase (EC 1.17.4.1), encoded by YALI0B03630g. KEGG R02024.
- 0.416845 prot_Q6CAF2 [cytoplasm] + CDP [nucleus] + TRX1 [nucleus] → dCDP [nucleus] + H2O [nucleus] + TRX1 disulphide [nucleus]. ribonucleotide reductase (EC 1.17.4.1), encoded by YALI0D03333g. KEGG R02024.
- 0.213388 prot_Q6BZQ3 [cytoplasm] + CDP [nucleus] + TRX1 [nucleus] → dCDP [nucleus] + H2O [nucleus] + TRX1 disulphide [nucleus]. ribonucleotide reductase (EC 1.17.4.1), encoded by YALI0F31735g. KEGG R02024.
- 25.922 prot_Q6CFU6 + GDP + TRX1 → dGDP + H2O + TRX1 disulphide in the cytoplasm. ribonucleotide reductase (EC 1.17.4.1), encoded by YALI0B03630g. KEGG R02019.
- 6.45808 prot_Q6CBQ9 + ADP + dGDP → ATP + dGMP in the cytoplasm. deoxyguanylate kinase (dGMP:ATP) (reversible) (EC 2.7.4.8), encoded by YALI0C16434g. KEGG R02090. Reaction included due to orthology with S. cerevisiae gene, added by getModelFromHomology
- 0.064179 prot_Q6CBQ9 + ATP + dGMP → ADP + dGDP in the cytoplasm. deoxyguanylate kinase (dGMP:ATP) (EC 2.7.4.8), encoded by YALI0C16434g. KEGG R02090. Reaction included due to orthology with S. cerevisiae gene, added by getModelFromHomology
- 0.00228644 prot_Q6C2B5 + ATP + dGDP → ADP + dGTP in the cytoplasm. nucleoside diphosphate kinase (EC 2.7.4.6), encoded by YALI0F09229g. KEGG R01857. Reaction included due to orthology with S. cerevisiae gene, added by getModelFromHomology
- 1.80798 prot_Q6CDL9 + dGTP + H2O → dGMP + diphosphate + H+ in the cytoplasm. 2'-Deoxyguanosine 5'-triphosphate diphosphohydrolase (EC 3.6.1.19), encoded by YALI0B22924g. Reaction included from KEGG
- 0.59126 prot_Q6CAF2 + GDP + TRX1 → dGDP + H2O + TRX1 disulphide in the cytoplasm. ribonucleotide reductase (EC 1.17.4.1), encoded by YALI0D03333g. KEGG R02019.
- 0.383501 prot_Q6BZQ3 + GDP + TRX1 → dGDP + H2O + TRX1 disulphide in the cytoplasm. ribonucleotide reductase (EC 1.17.4.1), encoded by YALI0F31735g. KEGG R02019.
- 25.922 prot_Q6CFU6 [cytoplasm] + GDP [nucleus] + TRX1 [nucleus] → dGDP [nucleus] + H2O [nucleus] + TRX1 disulphide [nucleus]. ribonucleotide reductase (EC 1.17.4.1), encoded by YALI0B03630g. KEGG R02019.
- 0.59126 prot_Q6CAF2 [cytoplasm] + GDP [nucleus] + TRX1 [nucleus] → dGDP [nucleus] + H2O [nucleus] + TRX1 disulphide [nucleus]. ribonucleotide reductase (EC 1.17.4.1), encoded by YALI0D03333g. KEGG R02019.
- 0.383501 prot_Q6BZQ3 [cytoplasm] + GDP [nucleus] + TRX1 [nucleus] → dGDP [nucleus] + H2O [nucleus] + TRX1 disulphide [nucleus]. ribonucleotide reductase (EC 1.17.4.1), encoded by YALI0F31735g. KEGG R02019.
- 0.728985 prot_Q6CFD2 + ATP + H+ + sulphate → 5'-adenylyl sulfate + diphosphate in the cytoplasm. sulfate adenylyltransferase (EC 2.7.7.4), encoded by YALI0B08184g. PMID 197388. KEGG R00529. Reaction included due to orthology and bidirectional BLAST with S. cerevisiae gene, added by getModelFromHomology
- 0.0722138 prot_Q6C7J1 + 5'-adenylyl sulfate + ATP → 3'-phospho-5'-adenylyl sulfate + ADP + H+ in the cytoplasm. adenylyl-sulfate kinase (EC 2.7.1.25), encoded by YALI0E00418g. PMID 1654509. KEGG R00509. Reaction included due to orthology with S. cerevisiae gene, added by getModelFromHomology
- ADP-ribose + 0.188603 prot_Q6C0B7 + H2O → AMP + 2 H+ + ribose-5-phosphate in the cytoplasm. ADP-ribose ribophosphohydrolase (EC 3.6.1.13), encoded by YALI0F26125g. Reaction curated by previous model reconstruction (iNL895, iYL619_PCP, etc.)
- 0.0847643 prot_Q6CDL9 + GTP + H2O → diphosphate + GMP + H+ in the cytoplasm. GTP diphosphohydrolase (diphosphate-forming); (EC 3.6.1.19), encoded by YALI0B22924g. Reaction included from KEGG
- 26.7104 prot_Q6CE40 + GTP + H2O → 3',5'-cyclic GMP + diphosphate + H+ in the cytoplasm. GTP diphosphate-lyase (cyclizing; 3',5'-cyclic-GMP-forming) (EC 4.6.1.1), encoded by YALI0B18759g. Reaction included from KEGG
- 1.73731 prot_Q6CHK1 + 3',5'-cyclic GMP + H2O → GMP + H+ in the cytoplasm. 3',5'-cyclic-nucleotide phosphodiesterase (EC 3.1.4.53), encoded by YALI0A08041g. KEGG R01234. Reaction included due to orthology with S. cerevisiae gene, added by getModelFromHomology
- 154.602 prot_Q6CBD9 + CDP + H2O → CMP + H+ + phosphate in the cytoplasm. nucleoside diphosphatase (EC 3.6.1.5), encoded by YALI0C19712g. KEGG R00514. Reaction included due to orthology and bidirectional BLAST with S. cerevisiae gene, added by getModelFromHomology
- 0.24361 prot_Q6CBD9 + H2O + IDP → H+ + IMP + phosphate in the cytoplasm. nucleoside diphosphatase (EC 3.6.1.5), encoded by YALI0C19712g. KEGG R00961. Reaction included due to orthology and bidirectional BLAST with S. cerevisiae gene, added by getModelFromHomology
- 0.00228644 prot_Q6C2B5 + ATP + CDP → ADP + CTP in the cytoplasm. nucleoside diphosphate kinase (EC 2.7.4.6), encoded by YALI0F09229g. KEGG R00570. Reaction included due to orthology with S. cerevisiae gene, added by getModelFromHomology
- 202.333 prot_Q6CBD9 + CTP + H2O → CDP + H+ + phosphate in the cytoplasm. nucleoside triphosphatase (EC 3.6.1.5), encoded by YALI0C19712g. KEGG R00569. Reaction included due to orthology and bidirectional BLAST with S. cerevisiae gene, added by getModelFromHomology
- 0.994078 prot_Q6CFU6 + CDP + TRX1 → dCDP + H2O + TRX1 disulphide in the cytoplasm. ribonucleotide reductase (EC 1.17.4.1), encoded by YALI0B03630g. KEGG R02024.
- 0.00228644 prot_Q6C2B5 + ATP + dCDP → ADP + dCTP in the cytoplasm. nucleoside diphosphate kinase (EC 2.7.4.6), encoded by YALI0F09229g. KEGG R02326. Reaction included due to orthology with S. cerevisiae gene, added by getModelFromHomology
- 0.416845 prot_Q6CAF2 + CDP + TRX1 → dCDP + H2O + TRX1 disulphide in the cytoplasm. ribonucleotide reductase (EC 1.17.4.1), encoded by YALI0D03333g. KEGG R02024.
- 0.213388 prot_Q6BZQ3 + CDP + TRX1 → dCDP + H2O + TRX1 disulphide in the cytoplasm. ribonucleotide reductase (EC 1.17.4.1), encoded by YALI0F31735g. KEGG R02024.
- 0.00228644 prot_Q6C2B5 + ATP + IDP → ADP + ITP in the cytoplasm. nucleoside diphosphate kinase (EC 2.7.4.6), encoded by YALI0F09229g. KEGG R00722. Reaction included due to orthology with S. cerevisiae gene, added by getModelFromHomology
- 0.184848 prot_Q6CBD9 + H2O + ITP → H+ + IDP + phosphate in the cytoplasm. nucleoside triphosphatase (EC 3.6.1.5), encoded by YALI0C19712g. Reaction included due to orthology and bidirectional BLAST with S. cerevisiae gene, added by getModelFromHomology
- 0.0797721 prot_Q6CDL9 + H2O + ITP → diphosphate + H+ + IMP in the cytoplasm. Inosine 5'-triphosphate pyrophosphohydrolase (EC 3.6.1.19), encoded by YALI0B22924g. Reaction included from KEGG
- 0.00228644 prot_Q6C2B5 + ATP + dIDP → ADP + dITP in the cytoplasm. nucleoside diphosphate kinase (EC 2.7.4.6), encoded by YALI0F09229g. KEGG R03530. Reaction included due to orthology with S. cerevisiae gene, added by getModelFromHomology
- 6.97881 prot_Q6C2B5 + ADP + dITP → ATP + dIDP in the cytoplasm. nucleoside diphosphate kinase (reversible) (EC 2.7.4.6), encoded by YALI0F09229g. KEGG R03530. Reaction included due to orthology with S. cerevisiae gene, added by getModelFromHomology
- 0.304455 prot_Q6CDL9 + dITP + H2O → 2'-deoxyinosine-5-phosphate + diphosphate + H+ in the cytoplasm. 2'-Deoxyinosine-5'-triphosphate pyrophosphohydrolase (EC 3.6.1.19), encoded by YALI0B22924g. Reaction included from KEGG
- 0.00228644 prot_Q6C2B5 + ATP + dUDP → ADP + dUTP in the cytoplasm. nucleoside diphosphate kinase (EC 2.7.4.6), encoded by YALI0F09229g. KEGG R02331. Reaction included due to orthology with S. cerevisiae gene, added by getModelFromHomology
- 0.8862 prot_Q6C2B5 + ADP + dUTP → ATP + dUDP in the cytoplasm. nucleoside diphosphate kinase (reversible) (EC 2.7.4.6), encoded by YALI0F09229g. KEGG R02331. Reaction included due to orthology with S. cerevisiae gene, added by getModelFromHomology
- 2.0542 prot_Q6C7B8 + D-glucose 6-phosphate → D-glucose 1-phosphate in the cytoplasm. phosphoglucomutase (EC 5.4.2.2), encoded by YALI0E02090g. PMID 18042468, 8119301. KEGG R08639. Reaction included due to orthology and bidirectional BLAST with S. cerevisiae gene, added by getModelFromHomology
- 1.24272 prot_Q6C7B8 + D-glucose 1-phosphate → D-glucose 6-phosphate in the cytoplasm. phosphoglucomutase (reversible) (EC 5.4.2.2), encoded by YALI0E02090g. PMID 18042468, 8119301. KEGG R08639. Reaction included due to orthology and bidirectional BLAST with S. cerevisiae gene, added by getModelFromHomology
- 0.0101132 prot_Q6BZX6 [cytoplasm] + guanosine [mitochondrion] + phosphate [mitochondrion] → alpha-D-ribose 1-phosphate [mitochondrion] + guanine [mitochondrion]. guanosine phosphorylase (EC 2.4.2.1), encoded by YALI0F30129g. PMID 23670538. Reaction included due to orthology and bidirectional BLAST with S. cerevisiae gene, added by getModelFromHomology
- 0.0560707 prot_Q6BZX6 [cytoplasm] + alpha-D-ribose 1-phosphate [mitochondrion] + guanine [mitochondrion] → guanosine [mitochondrion] + phosphate [mitochondrion]. guanosine phosphorylase (reversible) (EC 2.4.2.1), encoded by YALI0F30129g. PMID 23670538. Reaction included due to orthology and bidirectional BLAST with S. cerevisiae gene, added by getModelFromHomology

Subsystem: Purine metabolism